EcuniculiEC3 (maureencarey/paradigm): Cofactor and Prosthetic Group Biosynthesis
Organism: an organism or community that the file does not name
34 reactions and 23 genes.
The model file names no subsystems; reactions are grouped by the subsystem or pathway that their identifiers have in BiGG, VMH, KEGG or MetaCyc, so a group may be only a fragment of its pathway.

reaction | equation | compartment | EC | gene rule | PMID
Erythrose 4-phosphate dehydrogenase | D-Erythrose 4-phosphate + H2O + NAD+ -> 4-Phospho-D-erythronate + 2 H+ + NADH | cytosol | 1.2.1.72 | AEWR_070750-t26_1-p1 | -
Glutamyl-tRNA synthetase | ATP + L-Glutamate + TRNA (Glu) -> AMP + L-Glutamyl-tRNA(Glu) + Diphosphate | cytosol | 6.1.1.24, 6.1.1.17 | AEWR_021170-t26_1-p1 | -
Glutathione oxidoreductase | Oxidized glutathione + H+ + NADPH -> 2 Reduced glutathione + NADP+ | cytosol | 1.8.1.7 | AEWR_051390-t26_1-p1 | -
Molybdopterin synthase sulfurylase | ATP + H+ + MoaD Protein with carboxylate -> MoaD Protein with bound AMP + Diphosphate | cytosol | - | AEWR_021300-t26_1-p1 or AEWR_031220-t26_1-p1 | -
MoaD sulfuration (nadh, assumed) | IscS with bound sulfur + MoaD Protein with bound AMP + NADH -> AMP + IscS sulfur acceptor protein + MoaD Protein with thiocarboxylate + NAD+ | cytosol | - | AEWR_111770-t26_1-p1 | -
ISC Cysteine desulfuration | L-Cysteine + IscS sulfur acceptor protein -> L-Alanine + IscS with bound sulfur | cytosol | - | AEWR_111770-t26_1-p1 | -
8-amino-7-oxononanoate synthase | L-Alanine + Pimeloyl-[acyl-carrier protein] -> 8-Amino-7-oxononanoate + Acyl carrier protein + CO2 | cytosol | 2.3.1.47 | AEWR_050710-t26_1-p1 | -
8-amino-7-oxononanoate synthase | L-Alanine + H+ + Pimeloyl-CoA -> 8-Amino-7-oxononanoate + CO2 + CoA | cytosol | 2.3.1.47 | AEWR_050710-t26_1-p1 | -
Alanine transaminase | L-Alanine + Pyridoxal 5'-phosphate -> Pyridoxamine 5'-phosphate + Pyruvate | cytosol | - | AEWR_010010-t26_1-p1 | -
1-deoxy-D-xylulose 5-phosphate synthase | Glyceraldehyde 3-phosphate + H+ + Pyruvate -> CO2 + 1-deoxy-D-xylulose 5-phosphate | cytosol | 2.2.1.7 | AEWR_041110-t26_1-p1 | -
Thiazole phosphate synthesis | ATP + L-Cysteine + 1-deoxy-D-xylulose 5-phosphate + L-Tyrosine -> 4-Hydroxy-benzyl alcohol + 4-Methyl-5-(2-phosphoethyl)-thiazole + L-Alanine + AMP + CO2 + H2O + H+ + Diphosphate | cytosol | - | AEWR_030850-t26_1-p1 or AEWR_111770-t26_1-p1 | -
Thiazole phosphate synthesis | ATP + Dehydroglycine + 1-deoxy-D-xylulose 5-phosphate + H+ + IscS with bound sulfur + NADPH -> 4-Methyl-5-(2-phosphoethyl)-thiazole + AMP + CO2 + 2 H2O + IscS sulfur acceptor protein + NADP+ + Diphosphate | cytosol | - | AEWR_111770-t26_1-p1 | -
ISC [2Fe-2S] Synthesis | FADH2 + 2 Fe2+ + 2 IscS with bound sulfur + IscU scaffold protein -> FAD + 6 H+ + 2 IscS sulfur acceptor protein + IscU with bound [2Fe-2S] cluster | cytosol | - | (AEWR_010330-t26_1-p1 and AEWR_111770-t26_1-p1) or AEWR_010330-t26_1-p1 or AEWR_111770-t26_1-p1 | -
ISC [2Fe-2S] Synthesis II | FADH2 + 2 Fe2+ + 2 IscS with bound sulfur + IscU with bound [2Fe-2S] cluster -> FAD + 6 H+ + 2 IscS sulfur acceptor protein + IscU with two bound [2Fe-2S] clusters | cytosol | - | (AEWR_010330-t26_1-p1 and AEWR_111770-t26_1-p1) or AEWR_010330-t26_1-p1 or AEWR_111770-t26_1-p1 | -
ISC [4Fe-4S] Reduction | FADH2 + 2 H+ + IscU with two bound [2Fe-2S] clusters -> FAD + IscU with bound [4Fe-4S] cluster | cytosol | - | AEWR_010330-t26_1-p1 | -
ISC [4Fe-4S] Transfer | 4 H+ + IscU with bound [4Fe-4S] cluster -> [4Fe-4S] iron-sulfur cluster + IscU scaffold protein | cytosol | - | AEWR_010330-t26_1-p1 | -
ISC [2Fe-2S] regeneration | [2Fe-1S] desulfurated iron-sulfur cluster + IscS with bound sulfur + IscU scaffold protein -> 4 H+ + IscS sulfur acceptor protein + IscU with bound [2Fe-2S] cluster | cytosol | - | (AEWR_010330-t26_1-p1 and AEWR_111770-t26_1-p1) or AEWR_010330-t26_1-p1 or AEWR_111770-t26_1-p1 | -
ISC [2Fe-2S] Transfer | 4 H+ + IscU with bound [2Fe-2S] cluster -> [2Fe-2S] iron-sulfur cluster + IscU scaffold protein | cytosol | - | AEWR_010330-t26_1-p1 | -
NAD kinase | ATP + NAD+ -> ADP + H+ + NADP+ | cytosol | 2.7.1.23 | AEWR_071020-t26_1-p1 | -
Pantothenate synthase | Beta-Alanine + ATP + (R)-Pantoate -> AMP + H+ + (R)-Pantothenate + Diphosphate | cytosol | 6.3.2.1 | AEWR_031200-t26_1-p1 | -
Flavin reductase | H+ + NADPH + Riboflavin -> NADP+ + Reduced riboflavin | cytosol | 1.5.1.41, 1.5.1.30 | AEWR_050170-t26_1-p1 | -
FMN reductase | FMN + H+ + NADPH -> Reduced FMN + NADP+ | cytosol | 1.5.1.39, 1.5.1.-, 1.5.1.38 | AEWR_050170-t26_1-p1 | -
Isopentenyl-diphosphate D-isomerase | Isopentenyl diphosphate -> Dimethylallyl diphosphate | cytosol | 5.3.3.2 | AEWR_020160-t26_1-p1 | -
Dimethylallyltranstransferase | Dimethylallyl diphosphate + Isopentenyl diphosphate -> Geranyl diphosphate + Diphosphate | cytosol | 2.5.1.1 | AEWR_111810-t26_1-p1 | -
Geranyltranstransferase | Geranyl diphosphate + Isopentenyl diphosphate -> Farnesyl diphosphate + Diphosphate | cytosol | 2.5.1.10 | AEWR_091910-t26_1-p1 or AEWR_111810-t26_1-p1 | -
Undecaprenyl diphosphate synthase | Farnesyl diphosphate + 8 Isopentenyl diphosphate -> 8 Diphosphate + Undecaprenyl diphosphate | cytosol | 2.5.1.31 | AEWR_091910-t26_1-p1 | -
D-alanine transaminase | D-Alanine + Pyridoxal 5'-phosphate -> Pyridoxamine 5'-phosphate + Pyruvate | cytosol | - | AEWR_010010-t26_1-p1 | -
Dihydrofolate reductase | 7,8-Dihydrofolate + H+ + NADPH -> NADP+ + 5,6,7,8-Tetrahydrofolate | cytosol | 1.5.1.3 | AEWR_080040-t26_1-p1 or AEWR_080050-t26_1-p1 | -
FAD reductase | FAD + H+ + NADPH -> FADH2 + NADP+ | cytosol | 1.5.1.45, 1.5.1.30 | AEWR_050170-t26_1-p1 | -
Gamma-glutamylcysteine synthetase | ATP + L-Cysteine + L-Glutamate -> ADP + Gamma-L-Glutamyl-L-cysteine + H+ + Phosphate | cytosol | 6.3.2.2 | AEWR_051240-t26_1-p1 | -
S-adenosylmethione:2-demthylmenaquinole methyltransferase (menaquinone 8) | 2-Demethylmenaquinol 8 + S-Adenosyl-L-methionine -> S-Adenosyl-L-homocysteine + H+ + Menaquinol 8 | cytosol | 2.1.1.163 | AEWR_091510-t26_1-p1 | -
Dihydroneopterin triphosphate pyrophosphatase | 2-Amino-4-hydroxy-6-(erythro-1,2,3-trihydroxypropyl)dihydropteridine triphosphate + H2O -> Dihydroneopterin monophosphate + H+ + Diphosphate | cytosol | 3.6.1.67 | AEWR_071100-t26_1-p1 | -
Dihydroneopterin monophosphate dephosphorylase | Dihydroneopterin monophosphate + H2O -> Dihydroneopterin + Phosphate | cytosol | 3.6.1.- | AEWR_071100-t26_1-p1 | -
NAD diphosphatase | H2O + NAD+ -> AMP + 2 H+ + NMN | cytosol | 3.6.1.22, 3.6.1.9 | AEWR_051540-t26_1-p1 | -